# Polyketide sugar unit biosynthesis - Limosilactobacillus reuteri subsp. reuteri DSM 20016
KEGG pathway lre00523
Organism: Limosilactobacillus reuteri subsp. reuteri DSM 20016 (Prokaryotes > Bacteria > Bacilli > Limosilactobacillus)
Derived from the reference map by orthology, which does not show that the pathway is active here.
Class: Metabolism > Metabolism of terpenoids and polyketides

## Reactions
- dTDP-glucose => dTDP-4-oxo-6-deoxy-D-glucose. dTDP-glucose <=> dTDP-4-oxo-6-deoxy-D-glucose + H2O (R06513, EC 4.2.1.46). Catalysed by dTDP-glucose 4,6-dehydratase: Lreu_1055.
- dTDP-4-dehydro-beta-L-rhamnose => dTDP-L-rhamnose. dTDP-L-rhamnose + NADP+ <=> dTDP-4-dehydro-beta-L-rhamnose + NADPH + H+ (R02777, EC 1.1.1.133). Catalysed by dTDP-4-dehydrorhamnose reductase: Lreu_1054.
